Acyl-CoA hydrolysis in Homo sapiens
Subsystem of Generic genome-scale metabolic model of Homo sapiens (QuantitativeBiology/ai-hackathon-humangem), a genome-scale metabolic model of Homo sapiens. It holds 68 reactions and 9 genes.

1. Propanoyl-CoA hydrolase (MAR00154), EC 3.1.2.2
   H2O + propanoyl-CoA => CoA + H+ + propanoate  (cytosol)
   Genes: ACOT7
   Evidence: PMID 11013297, 11013297

2. Lauroyl-CoA hydrolase (MAR00189), EC 3.1.2.2
   H2O + lauroyl-CoA => CoA + H+ + lauric acid  (cytosol)
   Genes: ACOT1 or ACOT7 or BAAT or ACOT13

3. Tridecanoyl-CoA hydrolase (MAR00193), EC 3.1.2.2
   H2O + tridecanoyl-CoA => CoA + H+ + tridecylic acid  (cytosol)
   Genes: ACOT1 or ACOT7 or BAAT or ACOT13

4. Myristoyl-CoA hydrolase (MAR00197), EC 3.1.2.2
   H2O + myristoyl-CoA => CoA + H+ + myristic acid  (cytosol)
   Genes: ACOT1 or ACOT7 or BAAT or ACOT13 or THEM4

5. (9E)-tetradecenoyl-CoA hydrolase (MAR00201), EC 3.1.2.2
   (9E)-tetradecenoyl-CoA + H2O => (9E)-tetradecenoic acid + CoA + H+  (cytosol)
   Genes: ACOT1 or ACOT7 or BAAT or ACOT13 or THEM4

6. (7Z)-tetradecenoyl-CoA hydrolase (MAR00206), EC 3.1.2.2
   (7Z)-tetradecenoyl-CoA + H2O => (7Z)-tetradecenoic acid + CoA + H+  (cytosol)
   Genes: ACOT1 or ACOT7 or BAAT or ACOT13 or THEM4

7. 5-tetradecenoyl-CoA hydrolase (MAR00210), EC 3.1.2.2
   5-tetradecenoyl-CoA + H2O => CoA + H+ + physeteric acid  (cytosol)
   Genes: ACOT1 or ACOT7 or BAAT or THEM4

8. Pentadecanoyl-CoA hydrolase (MAR00214), EC 3.1.2.2
   H2O + pentadecanoyl-CoA => CoA + H+ + pentadecylic acid  (cytosol)
   Genes: ACOT1 or ACOT7 or BAAT or ACOT13 or THEM4

9. Palmitoyl-CoA hydrolase (MAR00223), EC 3.1.2.2
   H2O + palmitoyl-CoA => CoA + H+ + palmitate  (cytosol)
   Genes: ACOT1 or ACOT7 or BAAT or ACOT13 or THEM4

10. Palmitoleoyl-CoA hydrolase (MAR00230), EC 3.1.2.2
   H2O + palmitoleoyl-CoA => CoA + H+ + palmitolate  (cytosol)
   Genes: ACOT1 or ACOT7 or BAAT or ACOT13 or THEM4

11. 7-hexadecenoyl-CoA hydrolase (MAR00234), EC 3.1.2.2
   7-hexadecenoyl-CoA + H2O => 7-palmitoleic acid + CoA + H+  (cytosol)
   Genes: ACOT1 or ACOT7 or BAAT or ACOT13 or THEM4

12. Heptadecanoyl-CoA hydrolase (MAR00238), EC 3.1.2.2
   H2O + heptadecanoyl-CoA => CoA + H+ + margaric acid  (cytosol)
   Genes: ACOT1 or ACOT7 or BAAT or ACOT13 or THEM4

13. (10Z)-heptadecenoyl-CoA hydrolase (MAR00242), EC 3.1.2.2
   (10Z)-heptadecenoyl-CoA + H2O => (10Z)-heptadecenoic acid + CoA + H+  (cytosol)
   Genes: ACOT1 or ACOT7 or BAAT or THEM4

14. 9-heptadecenoyl-CoA hydrolase (MAR00246), EC 3.1.2.2
   9-heptadecenoyl-CoA + H2O => 9-heptadecylenic acid + CoA + H+  (cytosol)
   Genes: ACOT1 or ACOT7 or BAAT or ACOT13 or THEM4

15. Stearoyl-CoA hydrolase (MAR00250), EC 3.1.2.2
   H2O + stearoyl-CoA => CoA + H+ + stearate  (cytosol)
   Genes: ACOT1 or ACOT7 or BAAT or ACOT13 or THEM4
   Evidence: PMID 10092594, 9153233, 16103133, 16940157, 16103133, 16940157, 10578051, 16103133, 16940157, 16103133, 16940157, 16103133, 16940157, 16940157

16. (13Z)-octadecenoyl-CoA hydrolase (MAR00256), EC 3.1.2.2
   (13Z)-octadecenoyl-CoA + H2O => (13Z)-octadecenoic acid + CoA + H+  (cytosol)
   Genes: ACOT1 or ACOT7 or BAAT or ACOT13 or THEM4

17. Cis-vaccenoyl-CoA hydrolase (MAR00260), EC 3.1.2.2
   cis-vaccenoyl-CoA + H2O => cis-vaccenic acid + CoA + H+  (cytosol)
   Genes: ACOT1 or ACOT7 or BAAT or ACOT13 or THEM4

18. Oleoyl-CoA hydrolase (MAR00264), EC 3.1.2.2
   H2O + oleoyl-CoA => CoA + H+ + oleate  (cytosol)
   Genes: ACOT1 or ACOT7 or BAAT or ACOT13 or THEM4

19. (9E)-octadecenoyl-CoA hydrolase (MAR00268), EC 3.1.2.2
   (9E)-octadecenoyl-CoA + H2O => CoA + elaidate + H+  (cytosol)
   Genes: ACOT1 or ACOT7 or BAAT or ACOT13 or THEM4

20. (7Z)-octadecenoyl-CoA hydrolase (MAR00272), EC 3.1.2.2
   (7Z)-octadecenoyl-CoA + H2O => (7Z)-octadecenoic acid + CoA + H+  (cytosol)
   Genes: ACOT1 or ACOT7 or BAAT or ACOT13 or THEM4

21. (6Z,9Z)-octadecadienoyl-CoA hydrolase (MAR00276), EC 3.1.2.2
   (6Z,9Z)-octadecadienoyl-CoA + H2O => (6Z,9Z)-octadecadienoic acid + CoA + H+  (cytosol)
   Genes: ACOT1 or ACOT7 or BAAT or ACOT13 or THEM4

22. Nonadecanoyl-CoA hydrolase (MAR00280), EC 3.1.2.2
   H2O + nonadecanoyl-CoA => CoA + H+ + nonadecylic acid  (cytosol)
   Genes: ACOT1 or BAAT or ACOT6

23. Eicosanoyl-CoA hydrolase (MAR00284), EC 3.1.2.2
   eicosanoyl-CoA + H2O => CoA + eicosanoate + H+  (cytosol)
   Genes: ACOT1 or BAAT or ACOT6
   Evidence: PMID 10092594, 9153233, 16103133, 16940157, 16103133, 16940157, 10578051, 16103133, 16940157, 16103133, 16940157, 16103133, 16940157, 16940157

24. (13Z)-eicosenoyl-CoA hydrolase (MAR00290), EC 3.1.2.2
   (13Z)-eicosenoyl-CoA + H2O => (13Z)-eicosenoic acid + CoA + H+  (cytosol)
   Genes: ACOT1 or BAAT or ACOT6

25. (11Z)-eicosenoyl-CoA hydrolase (MAR00294), EC 3.1.2.2
   (11Z)-eicosenoyl-CoA + H2O => cis-gondoic acid + CoA + H+  (cytosol)
   Genes: ACOT1 or BAAT or ACOT6

26. 9-eicosenoyl-CoA hydrolase (MAR00298), EC 3.1.2.2
   9-eicosenoyl-CoA + H2O => 9-eicosenoic acid + CoA + H+  (cytosol)
   Genes: ACOT1 or BAAT or ACOT6

27. (8Z,11Z)-eicosadienoyl-CoA hydrolase (MAR00302), EC 3.1.2.2
   (8Z,11Z)-eicosadienoyl-CoA + H2O => 8,11-eicosadienoic acid + CoA + H+  (cytosol)
   Genes: ACOT1 or BAAT or ACOT6

28. (5Z,8Z,11Z)-eicosatrienoyl-CoA hydrolase (MAR00306), EC 3.1.2.2
   (5Z,8Z,11Z)-eicosatrienoyl-CoA + H2O => CoA + H+ + mead acid  (cytosol)
   Genes: ACOT1 or BAAT or ACOT6

29. Heneicosanoyl-CoA hydrolase (MAR00310), EC 3.1.2.2
   H2O + heneicosanoyl-CoA => CoA + H+ + heneicosanoic acid  (cytosol)
   Genes: BAAT or ACOT6 Closed in the default model.

30. Docosanoyl-CoA hydrolase (MAR00314), EC 3.1.2.2
   docosanoyl-CoA + H2O => behenic acid + CoA + H+  (cytosol)
   Genes: BAAT or ACOT6
   Evidence: PMID 10092594, 9153233, 16103133, 16940157, 16103133, 16940157, 10578051, 16103133, 16940157, 16103133, 16940157, 16103133, 16940157, 16940157 Closed in the default model.

31. (13Z)-docosenoyl-CoA hydrolase (MAR00320), EC 3.1.2.2
   (13Z)-docosenoyl-CoA + H2O => cis-erucic acid + CoA + H+  (cytosol)
   Genes: BAAT or ACOT6 Closed in the default model.

32. (11Z)-docosenoyl-CoA hydrolase (MAR00324), EC 3.1.2.2
   (11Z)-docosenoyl-CoA + H2O => cis-cetoleic acid + CoA + H+  (cytosol)
   Genes: BAAT or THEM4 Closed in the default model.

33. Tricosanoyl-CoA hydrolase (MAR00328), EC 3.1.2.2
   H2O + tricosanoyl-CoA => CoA + H+ + tricosanoic acid  (cytosol)
   Genes: BAAT or ACOT6 Closed in the default model.

34. Tetracosenoyl-CoA hydrolase (MAR00332), EC 3.1.2.2
   H2O + tetracosanoyl-CoA => CoA + H+ + lignocerate  (cytosol)
   Genes: BAAT or THEM4
   Evidence: PMID 10092594, 9153233, 16103133, 16940157, 16103133, 16940157, 10578051, 16103133, 16940157, 16103133, 16940157, 16103133, 16940157, 16940157 Closed in the default model.

35. (15Z)-tetracosenoyl-CoA hydrolase (MAR00338), EC 3.1.2.2
   (15Z)-tetracosenoyl-CoA + H2O => CoA + H+ + nervonic acid  (cytosol)
   Genes: BAAT or ACOT6 Closed in the default model.

36. Hexacosanoyl-CoA hydrolase (MAR00342), EC 3.1.2.2
   H2O + hexacosanoyl-CoA => cerotic acid + CoA + H+  (cytosol)
   Genes: BAAT or ACOT6 Closed in the default model.

37. Hexacosenoyl-CoA hydrolase (MAR00346), EC 3.1.2.2
   H2O + hexacosenoyl-CoA => CoA + H+ + ximenic acid  (cytosol)
   Genes: BAAT or ACOT6 Closed in the default model.

38. Linolenoyl-CoA hydrolase (MAR00350), EC 3.1.2.2
   H2O + linolenoyl-CoA => CoA + H+ + linolenate  (cytosol)
   Genes: ACOT1 or ACOT7 or BAAT

39. (6Z,9Z,12Z,15Z)-octadecatetraenoyl-CoA hydrolase (MAR00354), EC 3.1.2.2
   (6Z,9Z,12Z,15Z)-octadecatetraenoyl-CoA + H2O => CoA + H+ + stearidonic acid  (cytosol)
   Genes: ACOT1 or ACOT7 or BAAT or THEM4

40. (8Z,11Z,14Z,17Z)-eicosatetraenoyl-CoA hydrolase (MAR00358), EC 3.1.2.2
   (8Z,11Z,14Z,17Z)-eicosatetraenoyl-CoA + H2O => CoA + H+ + omega-3-arachidonic acid  (cytosol)
   Genes: ACOT1 or BAAT or ACOT6

41. (5Z,8Z,11Z,14Z,17Z)-eicosapentaenoyl-CoA hydrolase (MAR00362), EC 3.1.2.2
   (5Z,8Z,11Z,14Z,17Z)-eicosapentaenoyl-CoA + H2O => CoA + EPA + H+  (cytosol)
   Genes: ACOT1 or BAAT or ACOT6

42. (7Z,10Z,13Z,16Z,19Z)-docosapentaenoyl-CoA hydrolase (MAR00366), EC 3.1.2.2
   (7Z,10Z,13Z,16Z,19Z)-docosapentaenoyl-CoA + H2O => CoA + DPA + H+  (cytosol)
   Genes: BAAT or ACOT6 Closed in the default model.

43. (9Z,12Z,15Z,18Z,21Z)-tetracosapentaenoyl-CoA hydrolase (MAR00370), EC 3.1.2.2
   (9Z,12Z,15Z,18Z,21Z)-tetracosapentaenoyl-CoA + H2O => (9Z,12Z,15Z,18Z,21Z)-TPA + CoA + H+  (cytosol)
   Genes: BAAT or ACOT6 Closed in the default model.

44. (6Z,9Z,12Z,15Z,18Z,21Z)-tetracosahexaenoyl-CoA hydrolase (MAR00374), EC 3.1.2.2
   (6Z,9Z,12Z,15Z,18Z,21Z)-tetracosahexaenoyl-CoA + H2O => (6Z,9Z,12Z,15Z,18Z,21Z)-THA + CoA + H+  (cytosol)
   Genes: BAAT or ACOT6 Closed in the default model.

45. (4Z,7Z,10Z,13Z,16Z,19Z)-docosahexaenoyl-CoA hydrolase (MAR00378), EC 3.1.2.2
   (4Z,7Z,10Z,13Z,16Z,19Z)-docosahexaenoyl-CoA + H2O => CoA + DHA + H+  (cytosol)
   Genes: BAAT or ACOT6 Closed in the default model.

46. (11Z,14Z,17Z)-eicosatrienoyl-CoA hydrolase (MAR00382), EC 3.1.2.2
   (11Z,14Z,17Z)-eicosatrienoyl-CoA + H2O => (11Z,14Z,17Z)-eicosatrienoic acid + CoA + H+  (cytosol)
   Genes: ACOT1 or ACOT7 or BAAT

47. 13,16,19-docosatrienoyl-CoA hydrolase (MAR00386), EC 3.1.2.2
   13,16,19-docosatrienoyl-CoA + H2O => 13,16,19-docosatrienoic acid + CoA + H+  (cytosol)
   Genes: BAAT or ACOT6 Closed in the default model.

48. 10,13,16,19-docosatetraenoyl-CoA hydrolase (MAR00390), EC 3.1.2.2
   10,13,16,19-docosatetraenoyl-CoA + H2O => 10,13,16,19-docosatetraenoic acid + CoA + H+  (cytosol)
   Genes: BAAT or ACOT6 Closed in the default model.

49. 12,15,18,21-tetracosatetraenoyl-CoA hydrolase (MAR00394), EC 3.1.2.2
   12,15,18,21-tetracosatetraenoyl-CoA + H2O => 12,15,18,21-tetracosatetraenoic acid + CoA + H+  (cytosol)
   Genes: BAAT or ACOT6 Closed in the default model.

50. Linoleoyl-CoA hydrolase (MAR00398), EC 3.1.2.2
   H2O + linoleoyl-CoA => CoA + H+ + linoleate  (cytosol)
   Genes: ACOT1 or ACOT7 or BAAT or ACOT13 or THEM4

51. Gamma-linolenoyl-CoA hydrolase (MAR00402), EC 3.1.2.2
   gamma-linolenoyl-CoA + H2O => CoA + gamma-linolenate + H+  (cytosol)
   Genes: ACOT1 or ACOT7 or BAAT or ACOT13 or THEM4

52. Dihomo-gamma-linolenoyl-CoA hydrolase (MAR00406), EC 3.1.2.2
   dihomo-gamma-linolenoyl-CoA + H2O => CoA + dihomo-gamma-linolenate + H+  (cytosol)
   Genes: ACOT1 or ACOT7 or BAAT or ACOT13 or THEM4

53. Arachidonyl-CoA hydrolase (MAR00410), EC 3.1.2.2
   arachidonoyl-CoA + H2O => arachidonate + CoA + H+  (cytosol)
   Genes: ACOT1 or ACOT7 or BAAT or ACOT13 or THEM4

54. (7Z,10Z,13Z,16Z)-docosatetraenoyl-CoA hydrolase (MAR00414), EC 3.1.2.2
   (7Z,10Z,13Z,16Z)-docosatetraenoyl-CoA + H2O => adrenic acid + CoA + H+  (cytosol)
   Genes: BAAT or ACOT6 Closed in the default model.

55. (9Z,12Z,15Z,18Z)-tetracosatetraenoyl-CoA hydrolase (MAR00418), EC 3.1.2.2
   (9Z,12Z,15Z,18Z)-tetracosatetraenoyl-CoA + H2O => (9Z,12Z,15Z,18Z)-TTA + CoA + H+  (cytosol)
   Genes: BAAT or ACOT6 Closed in the default model.

56. (6Z,9Z,12Z,15Z,18Z)-tetracosapentaenoyl-CoA hydrolase (MAR00422), EC 3.1.2.2
   (6Z,9Z,12Z,15Z,18Z)-tetracosapentaenoyl-CoA + H2O => (6Z,9Z,12Z,15Z,18Z)-TPA + CoA + H+  (cytosol)
   Genes: BAAT or ACOT6 Closed in the default model.

57. (4Z,7Z,10Z,13Z,16Z)-docosapentaenoyl-CoA hydrolase (MAR00426), EC 3.1.2.2
   (4Z,7Z,10Z,13Z,16Z)-docosapentaenoyl-CoA + H2O => (4Z,7Z,10Z,13Z,16Z)-DPA + CoA + H+  (cytosol)
   Genes: BAAT or THEM4 Closed in the default model.

58. (11Z,14Z)-eicosadienoyl-CoA hydrolase (MAR00430), EC 3.1.2.2
   (11Z,14Z)-eicosadienoyl-CoA + H2O => (11Z,14Z)-eicosadienoic acid + CoA + H+  (cytosol)
   Genes: ACOT1 or BAAT or ACOT6

59. (13Z,16Z)-docosadienoyl-CoA hydrolase (MAR00434), EC 3.1.2.2
   (13Z,16Z)-docosadienoyl-CoA + H2O => (13Z,16Z)-docosadienoic acid + CoA + H+  (cytosol)
   Genes: BAAT or ACOT6 Closed in the default model.

60. 10,13,16-docosatrienoyl-CoA hydrolase (MAR00438), EC 3.1.2.2
   10,13,16-docosatrienoyl-CoA + H2O => (10Z,13Z,16Z)-docosatrienoic acid + CoA + H+  (cytosol)
   Genes: BAAT or THEM4 Closed in the default model.

61. Propanoyl-CoA hydrolase (peroxisomal) (MAR03009), EC 3.1.2.2
   H2O + propanoyl-CoA => CoA + H+ + propanoate  (peroxisome)
   Genes: ACOT8
   Evidence: PMID 11013297, 11013297

62. Acetyl-CoA hydrolase (peroxisomal) (MAR03475), EC 3.1.2.27
   acetyl-CoA + H2O => acetate + CoA + H+  (peroxisome)
   Genes: ACOT8 or ACOT4
   Evidence: PMID 10092594, 16756494

63. Formyl-CoA hydrolase (MAR03476)
   formyl-CoA + H2O => CoA + formate + H+  (peroxisome)
   Evidence: PMID 9166898

64. Formyl-CoA hydrolase (MAR03477)
   formyl-CoA + H2O => CoA + formate + H+  (cytosol)
   Evidence: PMID 9166898

65. Butyryl-CoA hydrolase (MAR20169), EC 3.1.2.2
   butyryl-CoA + H2O => butyrate + CoA + H+  (cytosol)
   Genes: ACOT12 Closed in the default model.

66. Octanoyl-CoA hydrolase (MAR20170), EC 3.1.2.2
   H2O + octanoyl-CoA => CoA + H+ + octanoic acid  (cytosol)
   Genes: ACOT7

67. Decanoyl-CoA hydrolase (MAR20171), EC 3.1.2.2
   decanoyl-CoA + H2O => CoA + decanoic acid + H+  (cytosol)
   Genes: ACOT7

68. Undecanoyl-CoA hydrolase (MAR20172), EC 3.1.2.2
   H2O + undecanoyl-CoA => CoA + H+ + undecylic acid  (cytosol)
   Genes: ACOT7